Cardiolipin Biosynthesis CL(18:1(9Z)/22:6(4Z,7Z,10Z,13Z,16Z,19Z)/18:1(9Z)/18:1(9Z)) (SMP0655367)

Organism: Rattus norvegicus
Category: Metabolite Pathway / Metabolic
Propagated by homology from SMP0216

Summary
Cardiolipin (CL) is an important component of the inner mitochondrial membrane where it constitutes about 20% of the total lipid composition. It is essential for the optimal function of numerous enzymes that are involved in mitochondrial energy metabolism (Wikipedia). Cardiolipin biosynthesis occurs mainly in the mitochondria, but there also exists an alternative synthesis route for CDP-diacylglycerol that takes place in the endoplasmic reticulum. This second route may supplement this pathway. All membrane-localized enzymes are coloured dark green in the image. First, dihydroxyacetone phosphate (or glycerone phosphate) from glycolysis is used by the cytosolic enzyme glycerol-3-phosphate dehydrogenase [NAD(+)] to synthesize sn-glycerol 3-phosphate. Second, the mitochondrial outer membrane enzyme glycerol-3-phosphate acyltransferase esterifies an acyl-group to the sn-1 position of sn-glycerol 3-phosphate to form 1-acyl-sn-glycerol 3-phosphate (lysophosphatidic acid or LPA). Third, the enzyme 1-acyl-sn-glycerol-3-phosphate acyltransferase converts LPA into phosphatidic acid (PA or 1,2-diacyl-sn-glycerol 3-phosphate) by esterifying an acyl-group to the sn-2 position of the glycerol backbone. PA is then transferred to the inner mitochondrial membrane to continue cardiolipin synthesis. Fourth, magnesium-dependent phosphatidate cytidylyltransferase catalyzes the conversion of PA into CDP-diacylglycerol. Fifth, CDP-diacylglycerol--glycerol-3-phosphate 3-phosphatidyltransferase synthesizes phosphatidylglycerophosphate (PGP). Sixth, phosphatidylglycerophosphatase and protein-tyrosine phosphatase dephosphorylates PGP to form phosphatidylglycerol (PG). Last, cardiolipin synthase catalyzes the synthesis of cardiolipin by transferring a phosphatidyl group from a second CDP-diacylglycerol to PG. It requires a divalent metal cation cofactor.

References
PMID 15057822, PMID 22673903, PMID 15489334, PMID 15632090